S. cerevisiae iND750 (Midnighter/pyorganism): Phospholipid Biosynthesis
Organism: Saccharomyces cerevisiae S288C
35 reactions and 28 genes.

- ATP + Choline => ADP + Choline phosphate + H+ in the cytosol. Choline kinase (EC 2.7.1.32), encoded by CKI1.
- Choline phosphate + CTP + H+ => CDPcholine + Diphosphate in the cytosol. choline phosphate cytididyltransferase (EC 2.7.7.15), encoded by PCT1.
- 0.01 1,2-Diacylglycerol, yeast-specific + CDPcholine => CMP + H+ + 0.01 Phosphatidylcholine, yeast-specific in the cytosol. diacylglycerol cholinephosphotransferase, yeast-specific (EC 2.7.8.2), encoded by (CPT1) or (EPT1).
- CTP + H+ + 0.01 Phosphatidate, yeast-specific <=> 0.01 CDPdiacylglycerol, yeast-specific + Diphosphate in the mitochondria. CDP-Diacylglycerol synthetase, yeast-specific, mitochondrial (EC 2.7.7.41), encoded by CDS1.
- 0.01 CDPdiacylglycerol, yeast-specific + Glycerol 3-phosphate <=> CMP + H+ + 0.01 Phosphatidylglycerophosphate, yeast-specific in the mitochondria. CDP-diacylglycerol--serine O-phosphatidyltransferae, yeast-specific, mitochondrial (EC 2.7.8.8), encoded by PGS1.
- H2O + 0.01 Phosphatidylglycerophosphate, yeast-specific => 0.01 Phosphatidylglycerol, yeast-specific + Phosphate in the mitochondria. phosphatidylglycerol phosphate phosphatase A, yeast-specific, mitochondrial (EC 3.1.3.27), no gene assigned.
- 0.01 CDPdiacylglycerol, yeast-specific + 0.01 Phosphatidylglycerol, yeast-specific => 0.01 Cardiolipin, yeast-specific + CMP + H+ in the mitochondria. cardiolipin synthase, yeast-specific, mitochondrial (EC 2.7.8.5), encoded by CRD1.
- 0.01 CDPdiacylglycerol, yeast-specific + L-Serine <=> CMP + H+ + 0.01 phosphatidylserine, yeast-specific in the mitochondria. phosphatidylserine synthase, yeast-specific, mitochondrial (EC 2.7.8.8), encoded by CHO1.
- H+ + 0.01 phosphatidylserine, yeast-specific => CO2 + 0.01 phosphatidylethanolamine, yeast-specific in the mitochondria. phosphatidylserine decarboxylase, yeast-specific, mitochondrial (EC 4.1.1.65), encoded by PSD1.
- ATP + Ethanolamine => ADP + Ethanolamine phosphate + H+ in the cytosol. Ethanolamine kinase (EC 2.7.1.82), encoded by EKI1.
- CTP + Ethanolamine phosphate + H+ => CDPethanolamine + Diphosphate in the cytosol. phosphoethanolamine cytidyltransferase (EC 2.7.7.14), encoded by ECT1.
- 0.01 1,2-Diacylglycerol, yeast-specific + CDPethanolamine <=> CMP + H+ + 0.01 phosphatidylethanolamine, yeast-specific in the cytosol. Ethanolaminephosphotransferase, yeast-specific (EC 2.7.8.1), encoded by EPT1.
- S-Adenosyl-L-methionine + 0.01 phosphatidylethanolamine, yeast-specific => S-Adenosyl-L-homocysteine + H+ + 0.01 Phosphatidyl-N-methylethanolamine, yeast-specific in the cytosol. phosphatidylethanolamine N-methyltransferase, yeast-specific (EC 2.1.1.17), encoded by CHO2.
- S-Adenosyl-L-methionine + 0.01 Phosphatidyl-N-methylethanolamine, yeast-specific => S-Adenosyl-L-homocysteine + H+ + 0.01 Phosphatidyl-N-dimethylethanolamine in the cytosol. methylene-fatty-acyl-phospholipid synthase, yeast-specific (EC 2.1.1.16), encoded by OPI3.
- S-Adenosyl-L-methionine + 0.01 Phosphatidyl-N-dimethylethanolamine => S-Adenosyl-L-homocysteine + H+ + 0.01 Phosphatidylcholine, yeast-specific in the cytosol. Phosphatidyl-N-methylethanolamine N-methyltransferase, yeast-specific (EC 2.1.1.16), encoded by OPI3.
- 0.02 Decanoyl-CoA (n-C10:0CoA) + 0.06 Dodecanoyl-CoA (n-C12:0CoA) + Glycerol 3-phosphate + 0.17 Hexadecenoyl-CoA (n-C16:1CoA) + 0.09 Octadecynoyl-CoA (n-C18:2CoA) + 0.24 Octadecenoyl-CoA (n-C18:1CoA) + 0.27 Palmitoyl-CoA (n-C16:0CoA) + 0.05 Stearoyl-CoA (n-C18:0CoA) + 0.1 Tetradecanoyl-CoA (n-C14:0CoA) => 0.01 1-Acyl-sn-glycerol 3-phosphate + Coenzyme A in the cytosol. glycerol 3-phosphate acyltransferase (glycerol 3-phosphate), yeast-specific, no gene assigned.
- 0.01 1-Acyl-sn-glycerol 3-phosphate + 0.02 Decanoyl-CoA (n-C10:0CoA) + 0.06 Dodecanoyl-CoA (n-C12:0CoA) + 0.17 Hexadecenoyl-CoA (n-C16:1CoA) + 0.09 Octadecynoyl-CoA (n-C18:2CoA) + 0.24 Octadecenoyl-CoA (n-C18:1CoA) + 0.27 Palmitoyl-CoA (n-C16:0CoA) + 0.05 Stearoyl-CoA (n-C18:0CoA) + 0.1 Tetradecanoyl-CoA (n-C14:0CoA) => Coenzyme A + 0.01 Phosphatidate, yeast-specific in the cytosol. _1-Acyl-glycerol-3-phosphate acyltransferase, yeast-specific (EC 2.3.1.51), encoded by SLC1.
- H2O + 0.01 Phosphatidate, yeast-specific => 0.01 1,2-Diacylglycerol, yeast-specific + Phosphate in the cytosol. diacylglycerol pyrophosphate phosphatase, yeast-specific (EC 3.1.3.4), encoded by (LPP1) or (DPP1).
- CTP + H+ + 0.01 Phosphatidate, yeast-specific <=> 0.01 CDPdiacylglycerol, yeast-specific + Diphosphate in the cytosol. CDP-Diacylglycerol synthetase, yeast-specific (EC 2.7.7.41), encoded by CDS1.
- 0.01 CDPdiacylglycerol, yeast-specific + myo-Inositol => CMP + H+ + 0.01 phosphatidyl-1D-myo-inositol, yeast-specific in the cytosol. phosphatidylinositol synthase, yeast-specific (EC 2.7.8.11), encoded by PIS1.
- ATP + 0.01 phosphatidyl-1D-myo-inositol, yeast-specific => ADP + H+ + 0.01 phosphatidyl-1D-myo-3-inositol, yeast-specific in the cytosol. _1-phosphatidylinositol 3-kinase, yeast-specific (EC 2.7.1.137), encoded by (VPS34) or (TOR1) or (TOR2).
- ATP + 0.01 phosphatidyl-1D-myo-3-inositol, yeast-specific => ADP + H+ + 0.01 phosphatidyl-1D-myo-inositol 3,4-bisphosphate, yeast-specific in the cytosol. phosphatidylinositol-3-phosphate 4-kinase, yeast-specific, no gene assigned.
- ATP + 0.01 phosphatidyl-1D-myo-inositol, yeast-specific => ADP + H+ + 0.01 phosphatidyl-1D-myo-4-inositol, yeast specific in the cytosol. phosphatidylinositol 4-kinase, yeast-specific (EC 2.7.1.67), encoded by (PIK1) or (STT4).
- ATP + 0.01 phosphatidyl-1D-myo-4-inositol, yeast specific => ADP + H+ + 0.01 1-Phosphatidyl-D-myo-inositol 4,5-bisphosphate, yeast-specific in the cytosol. phosphatidylinositol-4-phosphate 5-kinase, yeast-specfic (EC 2.7.1.68), encoded by (MSS4) or (FAB1).
- H2O + 0.01 1-Phosphatidyl-D-myo-inositol 4,5-bisphosphate, yeast-specific => 0.01 1,2-Diacylglycerol, yeast-specific + H+ + 1D-myo-Inositol 1,4,5-trisphosphate in the cytosol. _1-phosphatidylinositol-4,5-bisphosphate phosphodiesterase, yeast-specific (EC 3.1.4.11), encoded by PLC1.
- 0.01 CDPdiacylglycerol, yeast-specific + L-Serine <=> CMP + H+ + 0.01 phosphatidylserine, yeast-specific in the cytosol. phosphatidylserine synthase, yeast-specific (EC 2.7.8.8), encoded by CHO1.
- ATP + 0.01 Phosphatidate, yeast-specific => ADP + 0.01 diacylglycerol pyrophosphate, yeast-specific in the cytosol. phosphatidate kinase, yeast-specific, no gene assigned.
- 0.01 diacylglycerol pyrophosphate, yeast-specific + H2O => H+ + 0.01 Phosphatidate, yeast-specific + Phosphate in the cytosol. lipid phosphate phosphatase, yeast-specific, encoded by (DPP1) or (LPP1).
- 0.02 Decanoyl-CoA (n-C10:0CoA) + 0.06 Dodecanoyl-CoA (n-C12:0CoA) + Dihydroxyacetone phosphate + 0.17 Hexadecenoyl-CoA (n-C16:1CoA) + 0.09 Octadecynoyl-CoA (n-C18:2CoA) + 0.24 Octadecenoyl-CoA (n-C18:1CoA) + 0.27 Palmitoyl-CoA (n-C16:0CoA) + 0.05 Stearoyl-CoA (n-C18:0CoA) + 0.1 Tetradecanoyl-CoA (n-C14:0CoA) => 0.01 1-Acyl-glycerone 3-phosphate, yeast-specific + Coenzyme A in the cytosol. glycerol 3-phosphate acyltransferase (glycerone phosphate), yeast-specific, no gene assigned.
- 0.01 1-Acyl-glycerone 3-phosphate, yeast-specific + H+ + Nicotinamide adenine dinucleotide phosphate - reduced => 0.01 1-Acyl-sn-glycerol 3-phosphate + Nicotinamide adenine dinucleotide phosphate in the cytosol. acyldihydroxyacetonephosphate reductase, yeast-specific, no gene assigned.
- D-Glucose 6-phosphate => 1D-myo-Inositol 1-phosphate in the cytosol. myo-Inositol-1-phosphate synthase (EC 5.5.1.4), encoded by INO1.
- H2O + 1D-myo-Inositol 1-phosphate => myo-Inositol + Phosphate in the cytosol. myo-inositol 1-phosphatase (EC 3.1.3.25), encoded by INM1.
- ATP + 0.01 phosphatidyl-1D-myo-inositol, yeast-specific => ADP + H+ + 0.01 phosphatidyl-1D-myo-4-inositol, yeast specific in the nucleus. phosphatidylinositol 4-kinase, nuclear, yeast-specifc (EC 2.7.1.67), encoded by PIK1.
- H+ + 0.01 phosphatidylserine, yeast-specific => CO2 + 0.01 phosphatidylethanolamine, yeast-specific in the GolgiApparatus. phosphatidylserine decarboxylase, yeast-specific, Golgi (EC 4.1.1.65), encoded by PSD2.
- H+ + 0.01 phosphatidylserine, yeast-specific => CO2 + 0.01 phosphatidylethanolamine, yeast-specific in the vacuole. phosphatidylserine decarboxylase, yeast-specific, vacuolar (EC 4.1.1.65), encoded by PSD2.

Genes: SLC1, PGS1, PCT1, CKI1, CRD1, CPT1, EPT1, LPP1, DPP1, CDS1, EKI1, OPI3, INM1, INO1, ECT1, CHO2, PLC1, MSS4, FAB1, VPS34, TOR1, TOR2, PIK1, STT4, PIS1, PSD2, PSD1, CHO1